Pathway: Porphyrin metabolism - Anoxybacillus sp. B7M1
KEGG pathway anl00860
Organism: Anoxybacillus sp. B7M1 (Prokaryotes > Bacteria > Bacilli > Anoxybacillus)
Projected from a reference pathway through KEGG orthologs, so not all of it need apply to this organism.
Class: Metabolism > Metabolism of cofactors and vitamins

Porphyrins are a group of chemical compounds with the backbone ring structure consisting of four linked pyrrole units. Metal complexes of porphyrins, as well as those of corrinoids with the one-carbon shorter ring structure, play important biological roles. They include iron-containing heme, magnesium-containing chlorophyll, nickel-containing coenzyme F430 and cobalt-containing cobamide (such as vitamin B12 coenzyme) as shown in this map.

Cobalamin biosynthesis, cobyrinate a,c-diamide => cobalamin (module M00122, complete in this genome):
Step 1: Cob(II)yrinate a,c diamide => Adenosyl cobyrinate a,c diamide. 2 ATP + 2 Cob(II)yrinate a,c diamide + [Reduced NADPH---hemoprotein reductase] <=> 2 Triphosphate + 2 Adenosyl cobyrinate a,c diamide + [Oxidized NADPH---hemoprotein reductase] (R12184, EC 2.5.1.17). Catalysed by cob(I)alamin adenosyltransferase: GFC29_1532; cob(I)alamin adenosyltransferase: cobO (GFC29_757).
Step 2: Adenosyl cobyrinate a,c diamide => Adenosyl cobyrinate hexaamide. Adenosyl cobyrinate a,c diamide + 4 L-Glutamine + 4 ATP + 4 H2O <=> Adenosyl cobyrinate hexaamide + 4 L-Glutamate + 4 Orthophosphate + 4 ADP (R05225, EC 6.3.5.10). Catalysed by adenosylcobyric acid synthase: cobQ (GFC29_754).
Step 3: Adenosyl cobyrinate hexaamide => Adenosyl cobinamide. ATP + Adenosyl cobyrinate hexaamide + (R)-1-Aminopropan-2-ol <=> ADP + Orthophosphate + Adenosyl cobinamide (R07302, EC 6.3.1.10). Catalysed by adenosylcobinamide-phosphate synthase: cobD (GFC29_1538).
Step 4: Adenosyl cobinamide => Adenosyl cobinamide phosphate. Adenosyl cobinamide + ATP <=> Adenosyl cobinamide phosphate + ADP (R05221, EC 2.7.1.156). Catalysed by adenosylcobinamide kinase / adenosylcobinamide-phosphate guanylyltransferase: GFC29_1536, GFC29_1533. Alternatively: Adenosyl cobinamide + GTP <=> Adenosyl cobinamide phosphate + GDP (R06558, EC 2.7.1.156). Catalysed by adenosylcobinamide kinase / adenosylcobinamide-phosphate guanylyltransferase: GFC29_1536, GFC29_1533.
- Alternative to steps 3-4: Adenosyl cobyrinate hexaamide => Adenosyl cobinamide phosphate. Adenosyl cobyrinate hexaamide + D-1-Aminopropan-2-ol O-phosphate + ATP <=> Adenosyl cobinamide phosphate + ADP + Orthophosphate (R06529, EC 6.3.1.10). Catalysed by adenosylcobinamide-phosphate synthase: cobD.
Step 5: Adenosyl cobinamide phosphate => Adenosine-GDP-cobinamide. Adenosyl cobinamide phosphate + GTP <=> Adenosine-GDP-cobinamide + Diphosphate (R05222, EC 2.7.7.62). Catalysed by adenosylcobinamide kinase / adenosylcobinamide-phosphate guanylyltransferase: GFC29_1536, GFC29_1533.
Step 6: New starting compound: Dimethylbenzimidazole => N1-(5-Phospho-alpha-D-ribosyl)-5,6-dimethylbenzimidazole. Nicotinate D-ribonucleotide + Dimethylbenzimidazole <=> Nicotinate + N1-(5-Phospho-alpha-D-ribosyl)-5,6-dimethylbenzimidazole + H+ (R04148, EC 2.4.2.21). Catalysed by nicotinate-nucleotide--dimethylbenzimidazole phosphoribosyltransferase: cobT (GFC29_755).
Step 7: N1-(5-Phospho-alpha-D-ribosyl)-5,6-dimethylbenzimidazole => alpha-Ribazole. N1-(5-Phospho-alpha-D-ribosyl)-5,6-dimethylbenzimidazole + H2O <=> alpha-Ribazole + Orthophosphate (R04594, EC 3.1.3.73). Catalysed by alpha-ribazole phosphatase: GFC29_1534.
Step 8: Adenosine-GDP-cobinamide + alpha-Ribazole => Cobamide coenzyme. Cobamide coenzyme + GMP <=> Adenosine-GDP-cobinamide + alpha-Ribazole (R05223, EC 2.7.8.26). Catalysed by adenosylcobinamide-GDP ribazoletransferase: GFC29_1535.

Heme biosynthesis, bacteria, glutamyl-tRNA => coproporphyrin III => heme (module M00926, complete in this genome):
Step 1: L-Glutamyl-tRNA(Glu) => (S)-4-Amino-5-oxopentanoate. L-Glutamyl-tRNA(Glu) + NADPH + H+ <=> (S)-4-Amino-5-oxopentanoate + tRNA(Glu) + NADP+ (R04109, EC 1.2.1.70). Catalysed by glutamyl-tRNA reductase: hemA (GFC29_1935).
Step 2: (S)-4-Amino-5-oxopentanoate => 5-Aminolevulinate. 5-Aminolevulinate <=> (S)-4-Amino-5-oxopentanoate (R02272, EC 5.4.3.8). Catalysed by glutamate-1-semialdehyde 2,1-aminomutase: hemL (GFC29_3391), hemL (GFC29_1930).
Step 3: 5-Aminolevulinate => Porphobilinogen. 2 5-Aminolevulinate <=> Porphobilinogen + 2 H2O (R00036, EC 4.2.1.24). Catalysed by porphobilinogen synthase: GFC29_1931.
Step 4: Porphobilinogen => Hydroxymethylbilane. 4 Porphobilinogen + H2O <=> Hydroxymethylbilane + 4 Ammonia (R00084, EC 2.5.1.61). Catalysed by hydroxymethylbilane synthase: hemC (GFC29_1933).
Step 5: Hydroxymethylbilane => Uroporphyrinogen III. Hydroxymethylbilane <=> Uroporphyrinogen III + H2O (R03165, EC 4.2.1.75). Catalysed by uroporphyrinogen-III synthase: GFC29_728, GFC29_1932.
Step 6: Uroporphyrinogen III => Coproporphyrinogen III. Uroporphyrinogen III <=> Coproporphyrinogen III + 4 CO2 (R03197, EC 4.1.1.37). Catalysed by uroporphyrinogen decarboxylase: hemE (GFC29_3537).
Step 7: Coproporphyrinogen III => Coproporphyrin III. Coproporphyrinogen III + 3 Oxygen <=> Coproporphyrin III + 3 Hydrogen peroxide (R04178, EC 1.3.3.15). Catalysed by protoporphyrinogen/coproporphyrinogen III oxidase: hemG (GFC29_3539).
Step 8: Coproporphyrin III => Fe-coproporphyrin III. Fe-coproporphyrin III + 2 H+ <=> Coproporphyrin III + Fe2+ (R11329, EC 4.99.1.9). Catalysed by protoporphyrin/coproporphyrin ferrochelatase: hemH (GFC29_3538).
Step 9: Fe-coproporphyrin III => Heme. Fe-coproporphyrin III + 2 Hydrogen peroxide <=> Heme + 2 CO2 + 4 H2O (R11522, EC 1.3.98.5). Catalysed by hydrogen peroxide-dependent heme synthase: GFC29_2671.

Siroheme biosynthesis, glutamyl-tRNA => siroheme (module M00846, complete in this genome):
Step 1: L-Glutamyl-tRNA(Glu) => (S)-4-Amino-5-oxopentanoate. Reaction R04109 (hemA), as in step 1 of module M00926.
Step 2: (S)-4-Amino-5-oxopentanoate => 5-Aminolevulinate. Reaction R02272 (hemL), as in step 2 of module M00926.
Step 3: 5-Aminolevulinate => Porphobilinogen. Reaction R00036 (GFC29_1931), as in step 3 of module M00926.
Step 4: Porphobilinogen => Hydroxymethylbilane. Reaction R00084 (hemC), as in step 4 of module M00926.
Step 5: Hydroxymethylbilane => Uroporphyrinogen III. Reaction R03165 (GFC29_728, GFC29_1932), as in step 5 of module M00926.
Step 6: Uroporphyrinogen III => Precorrin 2. 2 S-Adenosyl-L-methionine + Uroporphyrinogen III <=> 2 S-Adenosyl-L-homocysteine + Precorrin 2 (R03194, EC 2.1.1.107). Catalysed by uroporphyrin-III C-methyltransferase: cobA (GFC29_756), cobA (GFC29_3303).
Step 7: Precorrin 2 => Sirohydrochlorin. Precorrin 2 + NAD+ <=> Sirohydrochlorin + NADH + H+ (R03947, EC 1.3.1.76). Catalysed by precorrin-2 dehydrogenase: GFC29_3297.
Step 8: Sirohydrochlorin => Siroheme. Siroheme + 2 H+ <=> Fe2+ + Sirohydrochlorin (R02864, EC 4.99.1.4). Catalysed by sirohydrochlorin ferrochelatase: GFC29_3302.

Cobalamin biosynthesis, anaerobic, uroporphyrinogen III => sirohydrochlorin => cobyrinate a,c-diamide (module M00924, partly present):
Step 1: Uroporphyrinogen III => Precorrin 2. Reaction R03194 (cobA), as in step 6 of module M00846.
Step 2: Precorrin 2 => Sirohydrochlorin. Reaction R03947 (GFC29_3297), as in step 7 of module M00846.
Step 3: Sirohydrochlorin => Cobalt-sirohydrochlorin. Sirohydrochlorin + Cobalt ion <=> Cobalt-sirohydrochlorin + 2 H+ (R05807, EC 4.99.1.3). Catalysed by sirohydrochlorin cobaltochelatase: cbiX (GFC29_745).
Step 4: Cobalt-sirohydrochlorin => Cobalt-factor III. Cobalt-sirohydrochlorin + S-Adenosyl-L-methionine <=> Cobalt-factor III + S-Adenosyl-L-homocysteine (R05808, EC 2.1.1.151). Catalysed by precorrin-2/cobalt-factor-2 C20-methyltransferase: cobI (GFC29_750).
Step 5: Cobalt-factor III => Cobalt-precorrin 4. S-Adenosyl-L-methionine + Cobalt-factor III + Reduced acceptor <=> S-Adenosyl-L-homocysteine + Cobalt-precorrin 4 + Acceptor (R11580, EC 2.1.1.272). Catalysed by cobalt-factor III methyltransferase: cobJ (GFC29_744).
Step 6: Cobalt-precorrin 4 => Cobalt-precorrin 5A. Cobalt-precorrin 4 + S-Adenosyl-L-methionine <=> Cobalt-precorrin 5A + S-Adenosyl-L-homocysteine (R05810, EC 2.1.1.271). Catalysed by precorrin-4/cobalt-precorrin-4 C11-methyltransferase: cobM (GFC29_751).
Step 7: Cobalt-precorrin 5A => Cobalt-precorrin 5B. Cobalt-precorrin 5A + H2O <=> Cobalt-precorrin 5B + Acetaldehyde (R07772, EC 3.7.1.12). Catalysed by cobalt-precorrin 5A hydrolase: GFC29_752.
Step 8: Cobalt-precorrin 5B => Cobalt-precorrin 6. Cobalt-precorrin 5B + S-Adenosyl-L-methionine <=> Cobalt-precorrin 6 + S-Adenosyl-L-homocysteine (R07773, EC 2.1.1.195). Catalysed by cobalt-precorrin-5B (C1)-methyltransferase: cbiD (GFC29_748).
Step 9: Cobalt-precorrin 6 => Cobalt-dihydro-precorrin 6. Cobalt-precorrin 6 + NADH + H+ <=> Cobalt-dihydro-precorrin 6 + NAD+ (R05812, EC 1.3.1.106). Catalysed by precorrin-6A/cobalt-precorrin-6A reductase: cobK (GFC29_746).
Step 10: Cobalt-dihydro-precorrin 6 => Cobalt-precorrin 7. Cobalt-dihydro-precorrin 6 + S-Adenosyl-L-methionine <=> Cobalt-precorrin 7 + S-Adenosyl-L-homocysteine + CO2 (R07774, EC 2.1.1.196). Catalysed by precorrin-6B C5,15-methyltransferase / cobalt-precorrin-6B C5,C15-methyltransferase: cbiT (GFC29_749).
Step 11: Cobalt-precorrin 7 => Cobalt-precorrin 8. Cobalt-precorrin 7 + S-Adenosyl-L-methionine <=> Cobalt-precorrin 8 + S-Adenosyl-L-homocysteine (R07775, EC 2.1.1.289). Catalysed by precorrin-6B C5,15-methyltransferase / cobalt-precorrin-6B C5,C15-methyltransferase: cbiT.
Step 12: Cobalt-precorrin 8 <=> Cobyrinate (R05814, EC 5.4.99.60). Catalysed by precorrin-8X/cobalt-precorrin-8 methylmutase: GFC29_747.
Step 13: Cobyrinate => Cob(II)yrinate a,c diamide. Cobyrinate + 2 L-Glutamine + 2 ATP + 2 H2O <=> Cob(II)yrinate a,c diamide + 2 L-Glutamate + 2 ADP + 2 Orthophosphate (R05815, EC 6.3.5.11). Catalysed by cobyrinic acid a,c-diamide synthase: cobB (GFC29_753).

Heme biosynthesis, plants and bacteria, glutamate => heme (module M00121, partly present):
Step 1: L-Glutamate => L-Glutamyl-tRNA(Glu). Reaction R05578. No gene is listed for this step.
Step 2: L-Glutamyl-tRNA(Glu) => (S)-4-Amino-5-oxopentanoate. Reaction R04109 (hemA), as in step 1 of module M00926.
Step 3: (S)-4-Amino-5-oxopentanoate => 5-Aminolevulinate. Reaction R02272 (hemL), as in step 2 of module M00926.
Step 4: 5-Aminolevulinate => Porphobilinogen. Reaction R00036 (GFC29_1931), as in step 3 of module M00926.
Step 5: Porphobilinogen => Hydroxymethylbilane. Reaction R00084 (hemC), as in step 4 of module M00926.
Step 6: Hydroxymethylbilane => Uroporphyrinogen III. Reaction R03165 (GFC29_728, GFC29_1932), as in step 5 of module M00926.
Step 7: Uroporphyrinogen III => Coproporphyrinogen III. Reaction R03197 (hemE), as in step 6 of module M00926.
Step 8: Coproporphyrinogen III => Protoporphyrinogen IX. Coproporphyrinogen III + 2 S-Adenosyl-L-methionine <=> Protoporphyrinogen IX + 2 CO2 + 2 L-Methionine + 2 5'-Deoxyadenosine (R06895, EC 1.3.98.3). Catalysed by oxygen-independent coproporphyrinogen III oxidase: hemZ (GFC29_3518), GFC29_1775.
Step 9: Protoporphyrinogen IX => Protoporphyrin. Protoporphyrinogen IX + 3 Oxygen <=> Protoporphyrin + 3 Hydrogen peroxide (R03222, EC 1.3.3.4). Catalysed by protoporphyrinogen/coproporphyrinogen III oxidase: hemG.
Step 10: Protoporphyrin => Heme. Protoporphyrin + Fe2+ <=> Heme + 2 H+ (R00310, EC 4.98.1.1). Catalysed by protoporphyrin/coproporphyrin ferrochelatase: hemH.

Cobalamin biosynthesis, aerobic, uroporphyrinogen III => precorrin 2 => cobyrinate a,c-diamide (module M00925, partly present):
Step 1: Uroporphyrinogen III => Precorrin 2. Reaction R03194 (cobA), as in step 6 of module M00846.
Step 2: Precorrin 2 => Precorrin 3A. S-Adenosyl-L-methionine + Precorrin 2 <=> S-Adenosyl-L-homocysteine + Precorrin 3A + H+ (R03948, EC 2.1.1.130). Catalysed by precorrin-2/cobalt-factor-2 C20-methyltransferase: cobI.
Step 3: Precorrin 3A => Precorrin 3B. Reaction R05217. No gene is listed for this step.
Step 4: Precorrin 3B => Precorrin 4. Reaction R05180. No gene is listed for this step.
Step 5: Precorrin 4 => Precorrin 5. S-Adenosyl-L-methionine + Precorrin 4 <=> S-Adenosyl-L-homocysteine + Precorrin 5 (R05181, EC 2.1.1.133). Catalysed by precorrin-4/cobalt-precorrin-4 C11-methyltransferase: cobM.
Step 6: Precorrin 5 => Precorrin 6X. Reaction R05219. No gene is listed for this step.
Step 7: Precorrin 6X => Precorrin 6Y. Precorrin 6Y + NADP+ <=> Precorrin 6X + NADPH + H+ (R05150, EC 1.3.1.54). Catalysed by precorrin-6A/cobalt-precorrin-6A reductase: cobK.
Step 8: Precorrin 6Y => Precorrin 8X. 2 S-Adenosyl-L-methionine + Precorrin 6Y <=> 2 S-Adenosyl-L-homocysteine + Precorrin 8X + CO2 (R05149, EC 2.1.1.132). Catalysed by precorrin-6B C5,15-methyltransferase / cobalt-precorrin-6B C5,C15-methyltransferase: cbiT.
Step 9: Precorrin 8X <=> Hydrogenobyrinate (R05177, EC 5.4.99.61). Catalysed by precorrin-8X/cobalt-precorrin-8 methylmutase: GFC29_747.
Step 10: Hydrogenobyrinate => Hydrogenobyrinate a,c diamide. Hydrogenobyrinate + 2 L-Glutamine + 2 ATP + 2 H2O <=> Hydrogenobyrinate a,c diamide + 2 Orthophosphate + 2 L-Glutamate + 2 ADP (R05224, EC 6.3.5.9). Catalysed by cobyrinic acid a,c-diamide synthase: cobB.
Step 11: Hydrogenobyrinate a,c diamide => Cob(II)yrinate a,c diamide. Reaction R05227. No gene is listed for this step.

Further reactions:
- Cob(I)yrinate a,c diamide => Adenosyl cobyrinate a,c diamide. Cob(I)yrinate a,c diamide + ATP <=> Adenosyl cobyrinate a,c diamide + Triphosphate (R05220, EC 2.5.1.17). Catalysed by cob(I)alamin adenosyltransferase: GFC29_1532; cob(I)alamin adenosyltransferase: cobO.
- Uroporphyrinogen I => Coproporphyrinogen I. Uroporphyrinogen I <=> Coproporphyrinogen I + 4 CO2 (R04972, EC 4.1.1.37). Catalysed by uroporphyrinogen decarboxylase: hemE.
- Heme => Heme O. Heme + H2O + trans,trans-Farnesyl diphosphate <=> Heme O + Diphosphate (R07411, EC 2.5.1.141). Catalysed by heme o synthase: cyoE (GFC29_263).
- Heme O => Heme A. Heme O + H2O + 2 Acceptor <=> Heme A + 2 Reduced acceptor (R07412, EC 1.17.99.9). Catalysed by heme a synthase: ctaA (GFC29_262).
- Cob(I)alamin => Cobamide coenzyme. ATP + Cob(I)alamin <=> Triphosphate + Cobamide coenzyme (R01492, EC 2.5.1.17). Catalysed by cob(I)alamin adenosyltransferase: GFC29_1532; cob(I)alamin adenosyltransferase: cobO.
- L-Threonine O-3-phosphate => D-1-Aminopropan-2-ol O-phosphate. L-Threonine O-3-phosphate <=> D-1-Aminopropan-2-ol O-phosphate + CO2 (R06530, EC 4.1.1.81). Catalysed by threonine-phosphate decarboxylase: GFC29_1537.
- Cobinamide => Adenosyl cobinamide. ATP + Cobinamide <=> Triphosphate + Adenosyl cobinamide (R07268, EC 2.5.1.17). Catalysed by cob(I)alamin adenosyltransferase: GFC29_1532; cob(I)alamin adenosyltransferase: cobO.

Modules complete in this genome:
- Cobalamin biosynthesis, cobyrinate a,c-diamide => cobalamin (M00122)
- Siroheme biosynthesis, glutamyl-tRNA => siroheme (M00846)
- Heme biosynthesis, bacteria, glutamyl-tRNA => coproporphyrin III => heme (M00926)
